AGORA2 Salmonella enterica subsp enterica serovar Agona str 03 O 05: Steroid metabolism
Organism: Salmonella enterica subsp enterica serovar Agona str 03 O 05
4 reactions and 6 genes.

1. 3alpha,7alpha,24-trihydroxy-5beta-cholestanoyl-CoA oxidoreductase (NAD) (CE5166OR)
   25(S)-trihydroxycoprostanoyl-CoA + NAD+ <-> 3a,7a-Dihydroxy-5b-24-oxocholestanoyl-CoA + H+ + NADH  (cytosol)
   Genes: SA03_RS21480 or SA03_RS09995

2. cholesterol ester acylhydrolase (CHEAH)
   H2O + cholesterol ester <-> R total 2 position + cholesterol + H+  (cytosol)
   Genes: WP_000210991.1

3. 11-Deoxycorticosterone ketol-isomerase (DOCTNKI)
   11-deoxycorticosterone <-> 20-Hydroxy-3-oxopregn-4-en-21-al  (cytosol)
   Genes: SA03_RS07975 or WP_000724126.1

4. Steryl-Sulfatase (STS1), EC 3.1.6.2
   3beta-hydroxyandrost-5-en-17-one 3-sulfate(1-) + H2O -> 3beta-hydroxyandrost-5-en-17-one + H+ + sulfate  (cytosol)
   Genes: SA03_RS08850